SRR9274813.asm1 (Gibbons-Lab/2021_microbiome_course_data): Histidine metabolism
Organism: an organism or community that the file does not name
14 reactions and 11 genes.
The model file names no subsystems; reactions are grouped by the subsystem or pathway that their identifiers have in BiGG, VMH, KEGG or MetaCyc, so a group may be only a fragment of its pathway.

reaction | equation | compartment | EC | gene rule | PMID
ALLTAHr: Allantoate amidinohydrolase  reversible | Allantoate + H2O ⇌ (-)-Ureidoglycolate + Urea | cytosol | 3.5.3.4 | - | -
PRPPS: Phosphoribosylpyrophosphate synthetase | ATP + Alpha-D-Ribose 5-phosphate ⇌ AMP + H+ + 5-Phospho-alpha-D-ribose 1-diphosphate | cytosol | 2.7.6.1 | k141_30_5 or k141_43_115 | -
ATPPRT: ATP phosphoribosyltransferase | ATP + 5-Phospho-alpha-D-ribose 1-diphosphate → Diphosphate + 1-(5-Phosphoribosyl)-ATP | cytosol | 2.4.2.17 | k141_21_17 | -
PRATPP: Phosphoribosyl-ATP pyrophosphatase | H2O + 1-(5-Phosphoribosyl)-ATP → H+ + Diphosphate + 1-(5-Phosphoribosyl)-AMP | cytosol | 3.6.1.31 | k141_21_18 or k141_21_24 or k141_39_72 | -
PRAMPC: Phosphoribosyl-AMP cyclohydrolase | H2O + 1-(5-Phosphoribosyl)-AMP → 1-(5-Phosphoribosyl)-5-[(5-phosphoribosylamino)methylideneamino]imidazole-4-carboxamide | cytosol | 3.5.4.19 | k141_21_24 or k141_39_72 | -
PRMICI: 1-(5-phosphoribosyl)-5-[(5-phosphoribosylamino)methylideneamino)imidazole-4-carboxamide isomerase | 1-(5-Phosphoribosyl)-5-[(5-phosphoribosylamino)methylideneamino]imidazole-4-carboxamide ⇌ 5-[(5-phospho-1-deoxyribulos-1-ylamino)methylideneamino]-1-(5-phosphoribosyl)imidazole-4-carboxamide | cytosol | 5.3.1.16 | k141_21_25 or k141_39_77 | -
IG3PS: Imidazole-glycerol-3-phosphate synthase | L-Glutamine + 5-[(5-phospho-1-deoxyribulos-1-ylamino)methylideneamino]-1-(5-phosphoribosyl)imidazole-4-carboxamide → 5-Amino-1-(5-Phospho-D-ribosyl)imidazole-4-carboxamide + D-erythro-1-(Imidazol-4-yl)glycerol 3-phosphate + L-Glutamate + H+ | cytosol | 2.4.2.-, 4.1.3.- | k141_21_25 or (k141_21_25 and k141_39_76) | -
IGPDH: Imidazoleglycerol-phosphate dehydratase | D-erythro-1-(Imidazol-4-yl)glycerol 3-phosphate → H2O + 3-(Imidazol-4-yl)-2-oxopropyl phosphate | cytosol | 4.2.1.19 | k141_39_74 | -
HSTPT: Histidinol-phosphate transaminase | L-Glutamate + 3-(Imidazol-4-yl)-2-oxopropyl phosphate → 2-Oxoglutarate + L-Histidinol phosphate | cytosol | 2.6.1.9 | k141_39_73 | -
HISTP: Histidinol-phosphatase | H2O + L-Histidinol phosphate → L-Histidinol + Phosphate | cytosol | 3.1.3.15 | k141_39_74 | -
HDH: Histidinol dehydrogenase, cytosol | H2O + L-Histidinol + 2 NAD+ → 3 H+ + L-Histidine + 2 NADH | cytosol | 1.1.1.23 | k141_39_72 | -
HISTD: Histidinol dehydrogenase | H2O + L-Histidinol + 2 NAD+ → 3 H+ + L-Histidine + 2 NADH | cytosol | 1.1.1.23 | k141_39_72 | -
HISTDa: Histidinol dehydrogenase step (Histidinal forming) | L-Histidinol + NAD+ ⇌ H+ + L-histidinal + NADH | cytosol | - | k141_39_72 | -
HISTDb: Histidinol dehydrogenase (histidine forming) | H2O + L-histidinal + NAD+ → 2 H+ + L-Histidine + NADH | cytosol | - | k141_39_72 | -

Genes: k141_21_17, k141_39_72, k141_39_74, k141_39_73, k141_21_25, k141_39_76, k141_21_24, k141_21_18, k141_39_77, k141_30_5, k141_43_115